One subsystem of AGORA2 Sarcina nov ERR1022347, a genome-scale metabolic model of Sarcina nov ERR1022347, version 2.01: 18 reactions and 7 genes.

1. Hydrolysis of L-alanyl-L-aspartate, EC 3.4.11.23
   L-alanyl-L-aspartate + H2O ⇌ L-alanine + L-aspartate  (cytosol)
   Genes: (ERR1022347.contigs.RAST.CDS.1894 or ERR1022347.contigs.RAST.CDS.808) or ERR1022347.contigs.RAST.CDS.626 or ERR1022347.contigs.RAST.CDS.630 or (ERR1022347.contigs.RAST.CDS.657 or ERR1022347.contigs.RAST.CDS.1666) or ERR1022347.contigs.RAST.CDS.781

2. Hydrolysis of L-alanyl-L-glutamine, EC 3.4.11.23
   L-alanyl-L-glutamine + H2O ⇌ L-alanine + L-glutamine  (cytosol)
   Genes: (ERR1022347.contigs.RAST.CDS.1894 or ERR1022347.contigs.RAST.CDS.808) or ERR1022347.contigs.RAST.CDS.626 or ERR1022347.contigs.RAST.CDS.630 or (ERR1022347.contigs.RAST.CDS.657 or ERR1022347.contigs.RAST.CDS.1666) or ERR1022347.contigs.RAST.CDS.781

3. Hydrolysis of L-alanyl-L-glutamate, EC 3.4.11.23
   L-alanyl-L-glutamate + H2O ⇌ L-alanine + L-glutamate  (cytosol)
   Genes: (ERR1022347.contigs.RAST.CDS.808 or ERR1022347.contigs.RAST.CDS.1894) or ERR1022347.contigs.RAST.CDS.626 or ERR1022347.contigs.RAST.CDS.630 or (ERR1022347.contigs.RAST.CDS.1666 or ERR1022347.contigs.RAST.CDS.657) or ERR1022347.contigs.RAST.CDS.781

4. Hydrolysis of L-alanylglycine, EC 3.4.11.23
   L-alanylglycine + H2O ⇌ L-alanine + Glycine  (cytosol)
   Genes: (ERR1022347.contigs.RAST.CDS.1894 or ERR1022347.contigs.RAST.CDS.808) or ERR1022347.contigs.RAST.CDS.626 or ERR1022347.contigs.RAST.CDS.630 or (ERR1022347.contigs.RAST.CDS.657 or ERR1022347.contigs.RAST.CDS.1666) or ERR1022347.contigs.RAST.CDS.781

5. Hydrolysis of L-alanyl-L-histidine, EC 3.4.11.23
   L-alanyl-L-histidine + H2O ⇌ L-alanine + L-histidine  (cytosol)
   Genes: (ERR1022347.contigs.RAST.CDS.1894 or ERR1022347.contigs.RAST.CDS.808) or ERR1022347.contigs.RAST.CDS.626 or ERR1022347.contigs.RAST.CDS.630 or (ERR1022347.contigs.RAST.CDS.1666 or ERR1022347.contigs.RAST.CDS.657) or ERR1022347.contigs.RAST.CDS.781

6. Hydrolysis of L-alanyl-L-leucine, EC 3.4.11.23
   L-alanyl-L-leucine + H2O ⇌ L-alanine + L-leucine  (cytosol)
   Genes: (ERR1022347.contigs.RAST.CDS.1894 or ERR1022347.contigs.RAST.CDS.808) or ERR1022347.contigs.RAST.CDS.626 or ERR1022347.contigs.RAST.CDS.630 or (ERR1022347.contigs.RAST.CDS.1666 or ERR1022347.contigs.RAST.CDS.657) or ERR1022347.contigs.RAST.CDS.781

7. Hydrolysis of L-alanyl-L-threonine, EC 3.4.11.23
   L-alanyl-L-threonine + H2O ⇌ L-alanine + L-threonine  (cytosol)
   Genes: (ERR1022347.contigs.RAST.CDS.1894 or ERR1022347.contigs.RAST.CDS.808) or ERR1022347.contigs.RAST.CDS.626 or ERR1022347.contigs.RAST.CDS.630 or (ERR1022347.contigs.RAST.CDS.657 or ERR1022347.contigs.RAST.CDS.1666) or ERR1022347.contigs.RAST.CDS.781

8. Hydrolysis of L-methionyl-L-alanine, EC 3.4.11.23
   H2O + L-methionyl-L-alanine ⇌ L-alanine + L-methionine  (cytosol)
   Genes: (ERR1022347.contigs.RAST.CDS.1894 or ERR1022347.contigs.RAST.CDS.808) or ERR1022347.contigs.RAST.CDS.626 or ERR1022347.contigs.RAST.CDS.630 or (ERR1022347.contigs.RAST.CDS.657 or ERR1022347.contigs.RAST.CDS.1666) or ERR1022347.contigs.RAST.CDS.781

9. Hydrolysis of Glycyl-L-methionine, EC 3.4.11.23
   Glycyl-L-methionine + H2O ⇌ Glycine + L-methionine  (cytosol)
   Genes: (ERR1022347.contigs.RAST.CDS.808 or ERR1022347.contigs.RAST.CDS.1894) or ERR1022347.contigs.RAST.CDS.626 or ERR1022347.contigs.RAST.CDS.630 or (ERR1022347.contigs.RAST.CDS.1666 or ERR1022347.contigs.RAST.CDS.657) or ERR1022347.contigs.RAST.CDS.781

10. Hydrolysis of Glycyl-L-asparagine, EC 3.4.11.23
   Glycyl-L-asparagine + H2O ⇌ L-asparagine + Glycine  (cytosol)
   Genes: (ERR1022347.contigs.RAST.CDS.808 or ERR1022347.contigs.RAST.CDS.1894) or ERR1022347.contigs.RAST.CDS.626 or ERR1022347.contigs.RAST.CDS.630 or (ERR1022347.contigs.RAST.CDS.1666 or ERR1022347.contigs.RAST.CDS.657) or ERR1022347.contigs.RAST.CDS.781

11. Hydrolysis of Glycyl-L-aspartate, EC 3.4.11.23
   Glycyl-L-aspartate + H2O ⇌ L-aspartate + Glycine  (cytosol)
   Genes: (ERR1022347.contigs.RAST.CDS.808 or ERR1022347.contigs.RAST.CDS.1894) or ERR1022347.contigs.RAST.CDS.626 or ERR1022347.contigs.RAST.CDS.630 or (ERR1022347.contigs.RAST.CDS.657 or ERR1022347.contigs.RAST.CDS.1666) or ERR1022347.contigs.RAST.CDS.781

12. Hydrolysis of Glycyl-L-glutamine, EC 3.4.11.23
   Glycyl-L-glutamine + H2O ⇌ L-glutamine + Glycine  (cytosol)
   Genes: (ERR1022347.contigs.RAST.CDS.1894 or ERR1022347.contigs.RAST.CDS.808) or ERR1022347.contigs.RAST.CDS.626 or ERR1022347.contigs.RAST.CDS.630 or (ERR1022347.contigs.RAST.CDS.1666 or ERR1022347.contigs.RAST.CDS.657) or ERR1022347.contigs.RAST.CDS.781

13. Hydrolysis of Glycyl-L-glutamate, EC 3.4.11.23
   Glycyl-L-glutamate + H2O ⇌ L-glutamate + Glycine  (cytosol)
   Genes: (ERR1022347.contigs.RAST.CDS.1894 or ERR1022347.contigs.RAST.CDS.808) or ERR1022347.contigs.RAST.CDS.626 or ERR1022347.contigs.RAST.CDS.630 or (ERR1022347.contigs.RAST.CDS.1666 or ERR1022347.contigs.RAST.CDS.657) or ERR1022347.contigs.RAST.CDS.781

14. Hydrolysis of Glycylleucine, EC 3.4.11.2
   Glycylleucine + H2O ⇌ Glycine + L-leucine  (cytosol)
   Genes: (ERR1022347.contigs.RAST.CDS.1894 or ERR1022347.contigs.RAST.CDS.808) or ERR1022347.contigs.RAST.CDS.626 or ERR1022347.contigs.RAST.CDS.630 or (ERR1022347.contigs.RAST.CDS.1666 or ERR1022347.contigs.RAST.CDS.657) or ERR1022347.contigs.RAST.CDS.781

15. Hydrolysis of Glycylphenylalanine, EC 3.4.11.2
   Glycylphenylalanine + H2O ⇌ Glycine + L-phenylalanine  (cytosol)
   Genes: (ERR1022347.contigs.RAST.CDS.1894 or ERR1022347.contigs.RAST.CDS.808) or ERR1022347.contigs.RAST.CDS.626 or ERR1022347.contigs.RAST.CDS.630 or (ERR1022347.contigs.RAST.CDS.1666 or ERR1022347.contigs.RAST.CDS.657) or ERR1022347.contigs.RAST.CDS.781

16. Hydrolysis of Prolylglycine, EC 3.4.13.18
   Glycylproline + H2O ⇌ Glycine + L-proline  (cytosol)
   Genes: (ERR1022347.contigs.RAST.CDS.808 or ERR1022347.contigs.RAST.CDS.1894) or ERR1022347.contigs.RAST.CDS.626 or ERR1022347.contigs.RAST.CDS.630 or (ERR1022347.contigs.RAST.CDS.1666 or ERR1022347.contigs.RAST.CDS.657) or ERR1022347.contigs.RAST.CDS.781

17. Hydrolysis of Glycyl-L-tyrosine, EC 3.4.11.23
   Glycyl-L-tyrosine + H2O ⇌ Glycine + L-tyrosine  (cytosol)
   Genes: (ERR1022347.contigs.RAST.CDS.808 or ERR1022347.contigs.RAST.CDS.1894) or ERR1022347.contigs.RAST.CDS.626 or ERR1022347.contigs.RAST.CDS.630 or (ERR1022347.contigs.RAST.CDS.657 or ERR1022347.contigs.RAST.CDS.1666) or ERR1022347.contigs.RAST.CDS.781

18. Gly-Cys aminopeptidase
   Gly-Cys + H2O → L-cysteine + Glycine  (cytosol)
   Genes: (ERR1022347.contigs.RAST.CDS.1894 or ERR1022347.contigs.RAST.CDS.808) or ERR1022347.contigs.RAST.CDS.626 or ERR1022347.contigs.RAST.CDS.630 or (ERR1022347.contigs.RAST.CDS.1666 or ERR1022347.contigs.RAST.CDS.657) or ERR1022347.contigs.RAST.CDS.781

Genes: ERR1022347.contigs.RAST.CDS.1894, ERR1022347.contigs.RAST.CDS.808, ERR1022347.contigs.RAST.CDS.626, ERR1022347.contigs.RAST.CDS.630, ERR1022347.contigs.RAST.CDS.657, ERR1022347.contigs.RAST.CDS.1666, ERR1022347.contigs.RAST.CDS.781

Subsystem: Peptide metabolism